# Biosynthesis of amino acids - Turicimonas muris YL45
KEGG pathway tmuy01230
Organism: Turicimonas muris YL45 (Prokaryotes > Bacteria > Betaproteobacteria > Burkholderiales)
Projected from a reference pathway through KEGG orthologs, so not all of it need apply to this organism.
Only part of this genome's gene assignments is listed here.
Class: Pathway map

Reactions:
- (2S,4S)-4-Hydroxy-2,3,4,5-tetrahydrodipicolinate => 2,3,4,5-Tetrahydrodipicolinate. 2,3,4,5-Tetrahydrodipicolinate + NAD+ + H2O <=> (2S,4S)-4-Hydroxy-2,3,4,5-tetrahydrodipicolinate + NADH + H+ (R04198, EC 1.17.1.8). Catalysed by 4-hydroxy-tetrahydrodipicolinate reductase: dapB (I5Q81_10305).
- (2S,4S)-4-Hydroxy-2,3,4,5-tetrahydrodipicolinate => 2,3,4,5-Tetrahydrodipicolinate. 2,3,4,5-Tetrahydrodipicolinate + NADP+ + H2O <=> (2S,4S)-4-Hydroxy-2,3,4,5-tetrahydrodipicolinate + NADPH + H+ (R04199, EC 1.17.1.8). Catalysed by 4-hydroxy-tetrahydrodipicolinate reductase: dapB.
- LL-2,6-Diaminoheptanedioate <=> meso-2,6-Diaminoheptanedioate (R02735, EC 5.1.1.7). Catalysed by diaminopimelate epimerase: dapF (I5Q81_05285).
- 2,3,4,5-Tetrahydrodipicolinate => N-Succinyl-2-L-amino-6-oxoheptanedioate. Succinyl-CoA + 2,3,4,5-Tetrahydrodipicolinate + H2O <=> CoA + N-Succinyl-2-L-amino-6-oxoheptanedioate (R04365, EC 2.3.1.117). Catalysed by 2,3,4,5-tetrahydropyridine-2,6-dicarboxylate N-succinyltransferase: dapD (I5Q81_02055).
- L-Cystathionine => L-Homocysteine. L-Cystathionine + H2O <=> L-Homocysteine + Ammonia + Pyruvate (R01286, EC 4.4.1.13). Catalysed by cysteine-S-conjugate beta-lyase: metC (I5Q81_07015).
- L-Citrulline + L-Aspartate => N-(L-Arginino)succinate. ATP + L-Citrulline + L-Aspartate <=> AMP + Diphosphate + N-(L-Arginino)succinate (R01954, EC 6.3.4.5). Catalysed by argininosuccinate synthase: argG (I5Q81_00840).
- 2-Dehydro-3-deoxy-D-arabino-heptonate 7-phosphate => 3-Dehydroquinate. 2-Dehydro-3-deoxy-D-arabino-heptonate 7-phosphate <=> 3-Dehydroquinate + Orthophosphate (R03083, EC 4.2.3.4). Catalysed by 3-dehydroquinate synthase: aroB (I5Q81_08920).
- 3-Phospho-D-glycerate <=> 2-Phospho-D-glycerate. 2-Phospho-D-glycerate <=> 3-Phospho-D-glycerate (R01518, EC 5.4.2.11). Catalysed by 2,3-bisphosphoglycerate-dependent phosphoglycerate mutase: gpmA (I5Q81_05395).
- L-Threonine => 2-Oxobutanoate. L-Threonine <=> 2-Oxobutanoate + Ammonia (R00996, EC 4.3.1.19). Catalysed by threonine dehydratase: ilvA (I5Q81_05575).
- L-Serine => Pyruvate. L-Serine <=> Pyruvate + Ammonia (R00220, EC 4.3.1.19). Catalysed by threonine dehydratase: ilvA.

Modules complete in this genome:
- Isoleucine biosynthesis, threonine => 2-oxobutanoate => isoleucine (M00570)
